SRR9275041.asm1 (Gibbons-Lab/2021_microbiome_course_data): Murein Biosynthesis
Organism: an organism or community that the file does not name
5 reactions and 4 genes.
The model file names no subsystems; reactions are grouped by the subsystem or pathway that their identifiers have in BiGG, VMH, KEGG or MetaCyc, so a group may be only a fragment of its pathway.

- H2O + Two linked disacharide pentapeptide and tripeptide murein units (uncrosslinked, middle of chain) → D-Alanine + Two linked disacharide tetrapeptide and tripeptide murein units (uncrosslinked, middle of chain) in the periplasm. Murein D,D-carboxypeptidase (murein5p3p) (periplasm) (EC 3.4.16.4), no gene assigned.
- 2 Undecaprenyl-diphospho-N-acetylmuramoyl-(N-acetylglucosamine)-L-ala-D-glu-meso-2,6-diaminopimeloyl-D-ala-D-ala [cytosol] → 2 H+ [cytosol] + Two linked disacharide pentapeptide murein units (uncrosslinked, middle of chain) [periplasm] + 2 Undecaprenyl diphosphate [cytosol]. Murein polymerizing transglycosylase, encoded by k141_13_24 or k141_40_27 or k141_40_32 or (k141_13_24 and k141_40_32).
- Two linked disacharide pentapeptide murein units (uncrosslinked, middle of chain) → D-Alanine + Two disacharide linked murein units, pentapeptide crosslinked tetrapeptide (A2pm->D-ala) (middle of chain) in the periplasm. Murein crosslinking transpeptidase 1A:(A2pm->D-ala) (periplasm), encoded by k141_13_24 or k141_40_27 or k141_7_22 or (k141_40_27 and k141_7_22).
- H2O + Two disacharide linked murein units, pentapeptide crosslinked tetrapeptide (A2pm->D-ala) (middle of chain) → D-Alanyl-D-alanine + Two disacharide linked murein units, tripeptide crosslinked tetrapeptide (A2pm->D-ala) (middle of chain) in the periplasm. Murein L,D-carboxypeptidase (murein5px4p) (periplasm) (EC 3.4.17.13), no gene assigned.
- Two linked disacharide pentapeptide murein units (uncrosslinked, middle of chain) → D-Alanyl-D-alanine + Two disacharide linked murein units, pentapeptide corsslinked tripeptide (A2pm->A2pm) (middle of chain) in the periplasm. Murein crosslinking transpeptidase 1B:(A2pm->A2pm) (periplasm), encoded by k141_13_24.